SRR9274813.asm1 (Gibbons-Lab/2021_microbiome_course_data): Riboflavin metabolism
Organism: an organism or community that the file does not name
3 reactions and 3 genes.
The model file names no subsystems; reactions are grouped by the subsystem or pathway that their identifiers have in BiGG, VMH, KEGG or MetaCyc, so a group may be only a fragment of its pathway.

1. Acid phosphatase (FMN) (ACP1_FMN), EC 3.1.3.102, 3.1.3.2
   FMN C17H19N4O9P + H2O => Phosphate + Riboflavin C17H20N4O6  (cytosol)
   Genes: k141_49_241 or k141_8_7
   Rhea 35587, 35588; KEGG R00548; MetaNetX MNXR95393

2. GTP cyclohydrolase II (GTPCII)
   GTP + 3 H2O => 2 5 Diamino 6 hydroxy 4 5 phosphoribosylamino pyrimidine + Formate + 2 H+ + Diphosphate  (cytosol)
   MetaNetX MNXR100454

3. Diaminohydroxyphosphoribosylaminopyrimidine deaminase (DHPPDA)
   2 5 Diamino 6 hydroxy 4 5 phosphoribosylamino pyrimidine + H2O + H+ => 5-Amino-6-(5'-phosphoribosylamino)uracil + Ammonium  (cytosol)
   Genes: k141_49_214
   MetaNetX MNXR97430